Valine, leucine and isoleucine degradation in Achromobacter insuavis
Subsystem of Achromobacter_insuavis_AXX-A_fna_assembly_RAST_fbamodel_SEED_model (opencobra/COBRA.papers), a genome-scale metabolic model of Achromobacter insuavis. It holds 21 reactions and 44 genes.
The model file names no subsystems; reactions are grouped by the subsystem or pathway that their identifiers have in BiGG, VMH, KEGG or MetaCyc, so a group may be only a fragment of its pathway.

1. (2S,3S)-3-hydroxy-2-methylbutanoyl-CoA:NAD+ oxidoreductase (rxn02933_c0), EC 1.1.1.178, 1.1.1.35
   NAD + 2-methyl-3-hydroxy-butyryl-CoA <=> NADH + H+ + 2-Methylacetoacetyl-CoA  (cytosol_0)
   Genes: Achromobacter_insuavis_AXX-A.fna_assembly.RAST.CDS.257 or Achromobacter_insuavis_AXX-A.fna_assembly.RAST.CDS.570 or Achromobacter_insuavis_AXX-A.fna_assembly.RAST.CDS.259 or Achromobacter_insuavis_AXX-A.fna_assembly.RAST.CDS.5535 or Achromobacter_insuavis_AXX-A.fna_assembly.RAST.CDS.6098 or Achromobacter_insuavis_AXX-A.fna_assembly.RAST.CDS.2564 or Achromobacter_insuavis_AXX-A.fna_assembly.RAST.CDS.4313

2. acetyl CoA propanoyl CoA 2 C acetyltransferase (rxn00676_c0), EC 2.3.1.16, 2.3.1.9
   Acetyl-CoA + Propionyl-CoA <=> CoA + 2-Methylacetoacetyl-CoA  (cytosol_0)
   Genes: Achromobacter_insuavis_AXX-A.fna_assembly.RAST.CDS.531 or Achromobacter_insuavis_AXX-A.fna_assembly.RAST.CDS.4358 or Achromobacter_insuavis_AXX-A.fna_assembly.RAST.CDS.5902 or Achromobacter_insuavis_AXX-A.fna_assembly.RAST.CDS.2242 or Achromobacter_insuavis_AXX-A.fna_assembly.RAST.CDS.260 or Achromobacter_insuavis_AXX-A.fna_assembly.RAST.CDS.5536 or Achromobacter_insuavis_AXX-A.fna_assembly.RAST.CDS.21 or Achromobacter_insuavis_AXX-A.fna_assembly.RAST.CDS.14 or Achromobacter_insuavis_AXX-A.fna_assembly.RAST.CDS.256

3. 2 methylpropanoyl CoA enzyme N6 dihydrolipoyllysine S 2 methylpropanoyltransferase (rxn01925_c0), EC 2.3.1.168
   Dihydrolipoamide + Isobutyryl-CoA <=> CoA + S-(2-Methylpropionyl)-dihydrolipoamide  (cytosol_0)
   Genes: Achromobacter_insuavis_AXX-A.fna_assembly.RAST.CDS.4419

4. rxn07431 (rxn07431_c0), EC 1.2.4.4
   Lipoamide + 2-Methyl-1-hydroxypropyl-TPP <=> TPP + S-(2-Methylpropionyl)-dihydrolipoamide  (cytosol_0)
   Genes: (Achromobacter_insuavis_AXX-A.fna_assembly.RAST.CDS.1580 or Achromobacter_insuavis_AXX-A.fna_assembly.RAST.CDS.4417) and (Achromobacter_insuavis_AXX-A.fna_assembly.RAST.CDS.4418 or Achromobacter_insuavis_AXX-A.fna_assembly.RAST.CDS.1580)

5. rxn07434 (rxn07434_c0), EC 1.2.4.4
   TPP + H+ + 3MOP => CO2 + 2-Methyl-1-hydroxybutyl-TPP  (cytosol_0)
   Genes: (Achromobacter_insuavis_AXX-A.fna_assembly.RAST.CDS.1580 or Achromobacter_insuavis_AXX-A.fna_assembly.RAST.CDS.4417) and (Achromobacter_insuavis_AXX-A.fna_assembly.RAST.CDS.1580 or Achromobacter_insuavis_AXX-A.fna_assembly.RAST.CDS.4418)

6. rxn07435 (rxn07435_c0), EC 1.2.4.4
   Lipoamide + 2-Methyl-1-hydroxybutyl-TPP <=> TPP + S-(2-Methylbutanoyl)-dihydrolipoamide-E  (cytosol_0)
   Genes: (Achromobacter_insuavis_AXX-A.fna_assembly.RAST.CDS.4417 or Achromobacter_insuavis_AXX-A.fna_assembly.RAST.CDS.1580) and (Achromobacter_insuavis_AXX-A.fna_assembly.RAST.CDS.1580 or Achromobacter_insuavis_AXX-A.fna_assembly.RAST.CDS.4418)

7. rxn07433 (rxn07433_c0), EC 1.2.4.4
   Lipoamide + 3-Methyl-1-hydroxybutyl-TPP <=> TPP + S-(3-Methylbutanoyl)-dihydrolipoamide-E  (cytosol_0)
   Genes: (Achromobacter_insuavis_AXX-A.fna_assembly.RAST.CDS.1580 or Achromobacter_insuavis_AXX-A.fna_assembly.RAST.CDS.4417) and (Achromobacter_insuavis_AXX-A.fna_assembly.RAST.CDS.1580 or Achromobacter_insuavis_AXX-A.fna_assembly.RAST.CDS.4418)

8. rxn07430 (rxn07430_c0), EC 1.2.4.4
   TPP + H+ + 3-Methyl-2-oxobutanoate => CO2 + 2-Methyl-1-hydroxypropyl-TPP  (cytosol_0)
   Genes: (Achromobacter_insuavis_AXX-A.fna_assembly.RAST.CDS.1580 or Achromobacter_insuavis_AXX-A.fna_assembly.RAST.CDS.4417) and (Achromobacter_insuavis_AXX-A.fna_assembly.RAST.CDS.1580 or Achromobacter_insuavis_AXX-A.fna_assembly.RAST.CDS.4418)

9. rxn07432 (rxn07432_c0), EC 1.2.4.4
   TPP + H+ + 4MOP => CO2 + 3-Methyl-1-hydroxybutyl-TPP  (cytosol_0)
   Genes: (Achromobacter_insuavis_AXX-A.fna_assembly.RAST.CDS.4418 or Achromobacter_insuavis_AXX-A.fna_assembly.RAST.CDS.1580) and (Achromobacter_insuavis_AXX-A.fna_assembly.RAST.CDS.1580 or Achromobacter_insuavis_AXX-A.fna_assembly.RAST.CDS.4417)

10. 3 methylbutanoyl CoA enzyme N6 dihydrolipoyllysine S 3 methylbutanoyltransferase (rxn06586_c0), EC 2.3.1.168
   Dihydrolipoamide + Isovaleryl-CoA <=> CoA + S-(3-Methylbutanoyl)-dihydrolipoamide-E  (cytosol_0)
   Genes: Achromobacter_insuavis_AXX-A.fna_assembly.RAST.CDS.4419

11. S 2 methylbutanoyl CoA enzyme N6 dihydrolipoyllysine S 2 methylbutanoyltransferase (rxn06335_c0), EC 2.3.1.168
   Dihydrolipoamide + 2-Methylbutyryl-CoA <=> CoA + S-(2-Methylbutanoyl)-dihydrolipoamide-E  (cytosol_0)
   Genes: Achromobacter_insuavis_AXX-A.fna_assembly.RAST.CDS.4419

12. S 3 Hydroxy 3 methylglutaryl CoA hydro lyase trans 3 methylglutaconyl CoA forming (rxn01504_c0), EC 4.2.1.18
   HMG-CoA <=> H2O + 3-Methylglutaconyl-CoA  (cytosol_0)
   Genes: Achromobacter_insuavis_AXX-A.fna_assembly.RAST.CDS.675 or Achromobacter_insuavis_AXX-A.fna_assembly.RAST.CDS.679 or Achromobacter_insuavis_AXX-A.fna_assembly.RAST.CDS.4244

13. L-Isoleucine:2-oxoglutarate aminotransferase (rxn01575_c0), EC 2.6.1.42
   2-Oxoglutarate + L-Isoleucine <=> L-Glutamate + 3MOP  (cytosol_0)
   Genes: Achromobacter_insuavis_AXX-A.fna_assembly.RAST.CDS.3352 or Achromobacter_insuavis_AXX-A.fna_assembly.RAST.CDS.3482 or Achromobacter_insuavis_AXX-A.fna_assembly.RAST.CDS.3206

14. L-Valine:2-oxoglutarate aminotransferase (rxn00903_c0), EC 2.6.1.42, 2.6.1.6
   2-Oxoglutarate + L-Valine <=> L-Glutamate + 3-Methyl-2-oxobutanoate  (cytosol_0)
   Genes: Achromobacter_insuavis_AXX-A.fna_assembly.RAST.CDS.3352 or Achromobacter_insuavis_AXX-A.fna_assembly.RAST.CDS.3206 or Achromobacter_insuavis_AXX-A.fna_assembly.RAST.CDS.3482

15. L-Leucine:2-oxoglutarate aminotransferase (rxn00806_c0), EC 2.6.1.42, 2.6.1.6, 2.6.1.67
   2-Oxoglutarate + L-Leucine <=> L-Glutamate + 4MOP  (cytosol_0)
   Genes: Achromobacter_insuavis_AXX-A.fna_assembly.RAST.CDS.3482 or Achromobacter_insuavis_AXX-A.fna_assembly.RAST.CDS.3206 or Achromobacter_insuavis_AXX-A.fna_assembly.RAST.CDS.3352

16. (S)-3-Hydroxyisobutyryl-CoA hydro-lyase (rxn02949_c0), EC 4.2.1.17
   H2O + Methacrylyl-CoA <=> (S)-3-Hydroxyisobutyryl-CoA  (cytosol_0)
   Genes: Achromobacter_insuavis_AXX-A.fna_assembly.RAST.CDS.5756 or Achromobacter_insuavis_AXX-A.fna_assembly.RAST.CDS.3074 or Achromobacter_insuavis_AXX-A.fna_assembly.RAST.CDS.257 or Achromobacter_insuavis_AXX-A.fna_assembly.RAST.CDS.275 or Achromobacter_insuavis_AXX-A.fna_assembly.RAST.CDS.3713 or Achromobacter_insuavis_AXX-A.fna_assembly.RAST.CDS.2718 or Achromobacter_insuavis_AXX-A.fna_assembly.RAST.CDS.4325 or Achromobacter_insuavis_AXX-A.fna_assembly.RAST.CDS.5535 or Achromobacter_insuavis_AXX-A.fna_assembly.RAST.CDS.259 or Achromobacter_insuavis_AXX-A.fna_assembly.RAST.CDS.2558 or Achromobacter_insuavis_AXX-A.fna_assembly.RAST.CDS.2559 or Achromobacter_insuavis_AXX-A.fna_assembly.RAST.CDS.5909 or Achromobacter_insuavis_AXX-A.fna_assembly.RAST.CDS.2523 or Achromobacter_insuavis_AXX-A.fna_assembly.RAST.CDS.5000 or Achromobacter_insuavis_AXX-A.fna_assembly.RAST.CDS.3055

17. (S)-3-Hydroxyisobutyryl-CoA hydrolase (rxn03433_c0), EC 3.1.2.4
   H2O + (S)-3-Hydroxyisobutyryl-CoA => CoA + H+ + 3-Hydroxyisobutyrate  (cytosol_0)
   Genes: Achromobacter_insuavis_AXX-A.fna_assembly.RAST.CDS.4599

18. (2S,3S)-3-Hydroxy-2-methylbutanoyl-CoA hydro-liase (rxn02934_c0), EC 4.2.1.17
   2-methyl-3-hydroxy-butyryl-CoA <=> H2O + Tiglyl-CoA  (cytosol_0)
   Genes: Achromobacter_insuavis_AXX-A.fna_assembly.RAST.CDS.275 or Achromobacter_insuavis_AXX-A.fna_assembly.RAST.CDS.4325 or Achromobacter_insuavis_AXX-A.fna_assembly.RAST.CDS.2718 or Achromobacter_insuavis_AXX-A.fna_assembly.RAST.CDS.3713 or Achromobacter_insuavis_AXX-A.fna_assembly.RAST.CDS.5756 or Achromobacter_insuavis_AXX-A.fna_assembly.RAST.CDS.3074 or Achromobacter_insuavis_AXX-A.fna_assembly.RAST.CDS.257 or Achromobacter_insuavis_AXX-A.fna_assembly.RAST.CDS.2523 or Achromobacter_insuavis_AXX-A.fna_assembly.RAST.CDS.5909 or Achromobacter_insuavis_AXX-A.fna_assembly.RAST.CDS.3055 or Achromobacter_insuavis_AXX-A.fna_assembly.RAST.CDS.5000 or Achromobacter_insuavis_AXX-A.fna_assembly.RAST.CDS.259 or Achromobacter_insuavis_AXX-A.fna_assembly.RAST.CDS.5535 or Achromobacter_insuavis_AXX-A.fna_assembly.RAST.CDS.2558 or Achromobacter_insuavis_AXX-A.fna_assembly.RAST.CDS.2559

19. 3-Methylbutanoyl-CoA:(acceptor) 2,3-oxidoreductase (rxn02866_c0), EC 1.3.8.4, 1.3.99.10, 1.3.99.3
   FADH2 + Dimethylacryloyl-CoA => FAD + H+ + Isovaleryl-CoA  (cytosol_0)
   Genes: Achromobacter_insuavis_AXX-A.fna_assembly.RAST.CDS.2244

20. L-Alanine:3-oxopropanoate aminotransferase (rxn02925_c0), EC 2.6.1.18
   L-Alanine + 3-Oxo-2-methylpropanoate <=> Pyruvate + L-3-Amino-isobutyrate  (cytosol_0)
   Genes: Achromobacter_insuavis_AXX-A.fna_assembly.RAST.CDS.1359 or Achromobacter_insuavis_AXX-A.fna_assembly.RAST.CDS.3556

21. 3-Methylcrotonoyl-CoA:carbon-dioxide ligase (ADP-forming) (rxn02889_c0), EC 6.4.1.4
   ATP + H2CO3 + Dimethylacryloyl-CoA => ADP + Phosphate + H+ + 3-Methylglutaconyl-CoA  (cytosol_0)
   Genes: Achromobacter_insuavis_AXX-A.fna_assembly.RAST.CDS.2240 or Achromobacter_insuavis_AXX-A.fna_assembly.RAST.CDS.2241

Genes: Achromobacter_insuavis_AXX-A.fna_assembly.RAST.CDS.1580, Achromobacter_insuavis_AXX-A.fna_assembly.RAST.CDS.4417, Achromobacter_insuavis_AXX-A.fna_assembly.RAST.CDS.4418, Achromobacter_insuavis_AXX-A.fna_assembly.RAST.CDS.4599, Achromobacter_insuavis_AXX-A.fna_assembly.RAST.CDS.257, Achromobacter_insuavis_AXX-A.fna_assembly.RAST.CDS.570, Achromobacter_insuavis_AXX-A.fna_assembly.RAST.CDS.259, Achromobacter_insuavis_AXX-A.fna_assembly.RAST.CDS.5535, Achromobacter_insuavis_AXX-A.fna_assembly.RAST.CDS.6098, Achromobacter_insuavis_AXX-A.fna_assembly.RAST.CDS.2564, Achromobacter_insuavis_AXX-A.fna_assembly.RAST.CDS.4313, Achromobacter_insuavis_AXX-A.fna_assembly.RAST.CDS.4419, Achromobacter_insuavis_AXX-A.fna_assembly.RAST.CDS.675, Achromobacter_insuavis_AXX-A.fna_assembly.RAST.CDS.679, Achromobacter_insuavis_AXX-A.fna_assembly.RAST.CDS.4244, Achromobacter_insuavis_AXX-A.fna_assembly.RAST.CDS.3352, Achromobacter_insuavis_AXX-A.fna_assembly.RAST.CDS.3482, Achromobacter_insuavis_AXX-A.fna_assembly.RAST.CDS.3206, Achromobacter_insuavis_AXX-A.fna_assembly.RAST.CDS.5756, Achromobacter_insuavis_AXX-A.fna_assembly.RAST.CDS.3074, Achromobacter_insuavis_AXX-A.fna_assembly.RAST.CDS.275, Achromobacter_insuavis_AXX-A.fna_assembly.RAST.CDS.3713, Achromobacter_insuavis_AXX-A.fna_assembly.RAST.CDS.2718, Achromobacter_insuavis_AXX-A.fna_assembly.RAST.CDS.4325, Achromobacter_insuavis_AXX-A.fna_assembly.RAST.CDS.2558, Achromobacter_insuavis_AXX-A.fna_assembly.RAST.CDS.2559, Achromobacter_insuavis_AXX-A.fna_assembly.RAST.CDS.5909, Achromobacter_insuavis_AXX-A.fna_assembly.RAST.CDS.2523, Achromobacter_insuavis_AXX-A.fna_assembly.RAST.CDS.5000, Achromobacter_insuavis_AXX-A.fna_assembly.RAST.CDS.3055, Achromobacter_insuavis_AXX-A.fna_assembly.RAST.CDS.2244, Achromobacter_insuavis_AXX-A.fna_assembly.RAST.CDS.1359, Achromobacter_insuavis_AXX-A.fna_assembly.RAST.CDS.3556, Achromobacter_insuavis_AXX-A.fna_assembly.RAST.CDS.2240, Achromobacter_insuavis_AXX-A.fna_assembly.RAST.CDS.2241, Achromobacter_insuavis_AXX-A.fna_assembly.RAST.CDS.531, Achromobacter_insuavis_AXX-A.fna_assembly.RAST.CDS.4358, Achromobacter_insuavis_AXX-A.fna_assembly.RAST.CDS.5902, Achromobacter_insuavis_AXX-A.fna_assembly.RAST.CDS.2242, Achromobacter_insuavis_AXX-A.fna_assembly.RAST.CDS.260, Achromobacter_insuavis_AXX-A.fna_assembly.RAST.CDS.5536, Achromobacter_insuavis_AXX-A.fna_assembly.RAST.CDS.21, Achromobacter_insuavis_AXX-A.fna_assembly.RAST.CDS.14, Achromobacter_insuavis_AXX-A.fna_assembly.RAST.CDS.256